One subsystem of Roseibacterium-elongatum (paromita98/RECONSTRUCTION-OF-GENOME-SCALE-METABOLIC-MODEL), a genome-scale metabolic model of Roseicyclus elongatus: 6 reactions and 3 genes.

- Glycolate + Ubiquinone-8 → Glyoxalate + Ubiquinol-8 in the cytosol. Glycolate oxidase (EC 1.1.99.14), encoded by NZ_CP004372_1_1581644_1583032 and NZ_CP004372_1_1584271_1585533.
- H+ + 2 Glyoxalate → CO2 + Tartronate semialdehyde in the cytosol. glyoxylate carboxy-lyase (dimerizing; tartronate-semialdehyde-forming) (EC 4.1.1.47), encoded by NZ_CP004372_1_2994603_2996321.
- H+ + Tartronate semialdehyde + NADH → NAD + Glycerate in the cytosol. (R)-Glycerate:NAD+ oxidoreductase (EC 1.1.1.60), no gene assigned.
- ATP + Glycerate → H+ + ADP + 2-Phospho-D-glycerate in the cytosol. ATP:(R)-glycerate 2-phosphotransferase (EC 2.7.1.165), no gene assigned.
- H+ + Tartronate semialdehyde + NADPH → NADP + Glycerate in the cytosol. (R)-Glycerate:NADP+ oxidoreductase (EC 1.1.1.60), no gene assigned.
- H+ + FAD + Glycolate → Glyoxalate + FADH2 in the cytosol. Glycolate:(FAD) 2-oxidoreductase (EC 1.1.99.14), encoded by NZ_CP004372_1_1581644_1583032 and NZ_CP004372_1_1584271_1585533.

Genes: NZ_CP004372_1_2994603_2996321, NZ_CP004372_1_1581644_1583032, NZ_CP004372_1_1584271_1585533

Subsystem: glycolate and glyoxylate degradation I